# Teichoic acid biosynthesis - Salmonella bongori serovar 48:z41:--
KEGG pathway sbv00552
Organism: Salmonella bongori serovar 48:z41:-- (Prokaryotes > Bacteria > Enterobacteria > Salmonella)
The steps and any description are KEGG's general ones. This genome's genes are matched to them by orthology.
Class: Metabolism > Glycan biosynthesis and metabolism

Reactions
di-trans,poly-cis-Undecaprenyl diphosphate => di-trans,poly-cis-Undecaprenyl phosphate. di-trans,poly-cis-Undecaprenyl diphosphate + H2O <=> di-trans,poly-cis-Undecaprenyl phosphate + Orthophosphate (R05627, EC 3.6.1.27). Catalysed by undecaprenyl-diphosphatase: N643_13935; undecaprenyl-diphosphatase: N643_03765.
UDP-N-acetyl-D-glucosamine + di-trans,poly-cis-Undecaprenyl phosphate => N-Acetyl-alpha-D-glucosaminyl-diphospho-ditrans,octacis-undecaprenol. UDP-N-acetyl-D-glucosamine + di-trans,poly-cis-Undecaprenyl phosphate <=> N-Acetyl-alpha-D-glucosaminyl-diphospho-ditrans,octacis-undecaprenol + UMP (R12859, EC 2.7.8.33). Catalysed by UDP-GlcNAc:undecaprenyl-phosphate/decaprenyl-phosphate GlcNAc-1-phosphate transferase: N643_17300.
